A KEGG organism pathway
Organism: Microbispora hainanensis (Prokaryotes > Bacteria > Actinomycetota > Microbispora)
The steps and any description are KEGG's general ones. This genome's genes are matched to them by orthology.

Reaction sequence 1
(1) beta-D-Glucose 6-phosphate => D-Glucono-1,5-lactone 6-phosphate. beta-D-Glucose 6-phosphate + NADP+ <=> D-Glucono-1,5-lactone 6-phosphate + NADPH + H+ (R02736, EC 1.1.1.363, 1.1.1.49). Catalysed by glucose-6-phosphate 1-dehydrogenase: zwf (OHB01_34670). Alternatively: beta-D-Glucose 6-phosphate + NAD+ <=> D-Glucono-1,5-lactone 6-phosphate + NADH + H+ (R10907, EC 1.1.1.363). Catalysed by glucose-6-phosphate 1-dehydrogenase: zwf.
(2) D-Glucono-1,5-lactone 6-phosphate => 6-Phospho-D-gluconate. D-Glucono-1,5-lactone 6-phosphate + H2O <=> 6-Phospho-D-gluconate (R02035, EC 3.1.1.31). Catalysed by 6-phosphogluconolactonase: pgl (OHB01_34680); 6-phosphogluconolactonase: OHB01_25015, OHB01_33550.
(3) 6-Phospho-D-gluconate => D-Ribulose 5-phosphate. 6-Phospho-D-gluconate + NADP+ <=> D-Ribulose 5-phosphate + CO2 + NADPH + H+ (R01528, EC 1.1.1.44). Catalysed by 6-phosphogluconate dehydrogenase: gnd (OHB01_09955), gndA (OHB01_36040). Alternatively: 6-Phospho-D-gluconate + NAD+ <=> D-Ribulose 5-phosphate + CO2 + NADH + H+ (R10221, EC 1.1.1.343). Catalysed by 6-phosphogluconate dehydrogenase: gnd, gndA.
(4) D-Ribulose 5-phosphate <=> D-Xylulose 5-phosphate (R01529, EC 5.1.3.1). Catalysed by ribulose-phosphate 3-epimerase: rpe (OHB01_23975).
(5) From the product of step 3: D-Ribulose 5-phosphate <=> D-Ribose 5-phosphate. D-Ribose 5-phosphate <=> D-Ribulose 5-phosphate (R01056, EC 5.3.1.6). Catalysed by ribose 5-phosphate isomerase B: OHB01_00155, OHB01_06725.
(6) D-Ribose 5-phosphate + D-Xylulose 5-phosphate <=> Sedoheptulose 7-phosphate + D-Glyceraldehyde 3-phosphate. Sedoheptulose 7-phosphate + D-Glyceraldehyde 3-phosphate <=> D-Ribose 5-phosphate + D-Xylulose 5-phosphate (R01641, EC 2.2.1.1). Catalysed by transketolase: OHB01_02240, tkt (OHB01_34655).
(7) Sedoheptulose 7-phosphate + D-Glyceraldehyde 3-phosphate <=> D-Erythrose 4-phosphate + D-Fructose 6-phosphate (R08575, EC 2.2.1.2). Catalysed by transaldolase: tal (OHB01_34660).
(8) D-Erythrose 4-phosphate + D-Xylulose 5-phosphate <=> D-Fructose 6-phosphate + D-Glyceraldehyde 3-phosphate. D-Fructose 6-phosphate + D-Glyceraldehyde 3-phosphate <=> D-Erythrose 4-phosphate + D-Xylulose 5-phosphate (R01067, EC 2.2.1.1). Catalysed by transketolase: OHB01_02240, tkt.
(9) D-Fructose 6-phosphate <=> alpha-D-Glucose 6-phosphate. alpha-D-Glucose 6-phosphate <=> D-Fructose 6-phosphate (R13199, EC 5.3.1.9). Catalysed by glucose-6-phosphate isomerase: OHB01_34665.
(10) alpha-D-Glucose 6-phosphate <=> beta-D-Glucose 6-phosphate (R02739, EC 5.3.1.9). Catalysed by glucose-6-phosphate isomerase: OHB01_34665.

Reaction sequence 2
(1) alpha-D-Glucose => alpha-D-Glucose 6-phosphate. ATP + alpha-D-Glucose <=> ADP + alpha-D-Glucose 6-phosphate (R01786, EC 2.7.1.2). Catalysed by glucokinase: OHB01_32975; glucokinase: OHB01_05040, OHB01_14750, OHB01_23610, OHB01_30685, OHB01_38810. Alternatively: Polyphosphate + alpha-D-Glucose <=> Polyphosphate + alpha-D-Glucose 6-phosphate (R02189, EC 2.7.1.63). Catalysed by polyphosphate glucokinase: OHB01_38495.
(2) alpha-D-Glucose 6-phosphate <=> D-Fructose 6-phosphate. Reaction R13199 (OHB01_34665), as in step 9 of reaction sequence 1.
(3) D-Fructose 6-phosphate => D-Fructose 1,6-bisphosphate. ATP + D-Fructose 6-phosphate <=> ADP + D-Fructose 1,6-bisphosphate (R00756, EC 2.7.1.11). Catalysed by ATP-dependent phosphofructokinase / diphosphate-dependent phosphofructokinase: OHB01_23685.
(4) D-Fructose 1,6-bisphosphate <=> Glycerone phosphate + D-Glyceraldehyde 3-phosphate (R01068, EC 4.1.2.13). Catalysed by fructose-bisphosphate aldolase, class II: fbaA (OHB01_12210).
(5) Glycerone phosphate <=> D-Glyceraldehyde 3-phosphate. D-Glyceraldehyde 3-phosphate <=> Glycerone phosphate (R01015, EC 5.3.1.1). Catalysed by triosephosphate isomerase (TIM): tpiA (OHB01_34730).
(6) D-Glyceraldehyde 3-phosphate <=> 3-Phospho-D-glyceroyl phosphate. D-Glyceraldehyde 3-phosphate + Orthophosphate + NAD+ <=> 3-Phospho-D-glyceroyl phosphate + NADH + H+ (R01061, EC 1.2.1.12). Catalysed by glyceraldehyde 3-phosphate dehydrogenase (phosphorylating): gap (OHB01_31995), gap (OHB01_34740).
(7) 3-Phospho-D-glyceroyl phosphate <=> 3-Phospho-D-glycerate. ATP + 3-Phospho-D-glycerate <=> ADP + 3-Phospho-D-glyceroyl phosphate (R01512, EC 2.7.2.3). Catalysed by phosphoglycerate kinase: OHB01_34735.
(8) 3-Phospho-D-glycerate <=> 2-Phospho-D-glycerate. 2-Phospho-D-glycerate <=> 3-Phospho-D-glycerate (R01518, EC 5.4.2.11). Catalysed by 2,3-bisphosphoglycerate-dependent phosphoglycerate mutase: OHB01_15465.
(9) 2-Phospho-D-glycerate <=> Phosphoenolpyruvate. 2-Phospho-D-glycerate <=> Phosphoenolpyruvate + H2O (R00658, EC 4.2.1.11). Catalysed by enolase 1/2/3: eno (OHB01_05185).
(10) Phosphoenolpyruvate => Pyruvate. ATP + Pyruvate <=> ADP + Phosphoenolpyruvate (R00200, EC 2.7.1.40). Catalysed by pyruvate kinase: pyk (OHB01_24685).

Reaction sequence 3
(1) Acetyl-CoA + Oxaloacetate <=> Citrate. Citrate + CoA <=> Acetyl-CoA + H2O + Oxaloacetate (R00351, EC 2.3.3.1, 2.3.3.5). Catalysed by citrate synthase: OHB01_15745, OHB01_35500; 2-methylcitrate synthase: OHB01_16670.
(2) Citrate => Isocitrate. Citrate <=> cis-Aconitate + H2O (R01325, EC 4.2.1.3). Catalysed by aconitate hydratase A / 2-methylisocitrate dehydratase: OHB01_37850. Then: Isocitrate <=> cis-Aconitate + H2O (R01900, EC 4.2.1.3). Catalysed by aconitate hydratase A / 2-methylisocitrate dehydratase: OHB01_37850. Alternatively: Citrate <=> Isocitrate (R01324, EC 4.2.1.3). Catalysed by aconitate hydratase A / 2-methylisocitrate dehydratase: OHB01_37850.
(3) Isocitrate => 2-Oxoglutarate. Isocitrate + NADP+ <=> Oxalosuccinate + NADPH + H+ (R01899, EC 1.1.1.42). Catalysed by isocitrate dehydrogenase: OHB01_16680. Then: Oxalosuccinate <=> 2-Oxoglutarate + CO2 (R00268, EC 1.1.1.42). Catalysed by isocitrate dehydrogenase: OHB01_16680. Alternatively: Isocitrate + NADP+ <=> 2-Oxoglutarate + CO2 + NADPH + H+ (R00267, EC 1.1.1.42). Catalysed by isocitrate dehydrogenase: OHB01_16680.
(4) 2-Oxoglutarate + Enzyme N6-(lipoyl)lysine => [Dihydrolipoyllysine-residue succinyltransferase] S-succinyldihydrolipoyllysine. 2-Oxoglutarate + Thiamin diphosphate <=> 3-Carboxy-1-hydroxypropyl-ThPP + CO2 (R00621, EC 1.2.4.2). Catalysed by multifunctional 2-oxoglutarate metabolism enzyme: OHB01_03610. Then: 3-Carboxy-1-hydroxypropyl-ThPP + Enzyme N6-(lipoyl)lysine <=> [Dihydrolipoyllysine-residue succinyltransferase] S-succinyldihydrolipoyllysine + Thiamin diphosphate (R03316, EC 1.2.4.2). Catalysed by multifunctional 2-oxoglutarate metabolism enzyme: OHB01_03610. Alternatively: 2-Oxoglutarate + Enzyme N6-(lipoyl)lysine <=> [Dihydrolipoyllysine-residue succinyltransferase] S-succinyldihydrolipoyllysine + CO2 (R01700, EC 1.2.4.2). Catalysed by multifunctional 2-oxoglutarate metabolism enzyme: OHB01_03610.
(5) [Dihydrolipoyllysine-residue succinyltransferase] S-succinyldihydrolipoyllysine => Succinyl-CoA + Enzyme N6-(dihydrolipoyl)lysine. Succinyl-CoA + Enzyme N6-(dihydrolipoyl)lysine <=> CoA + [Dihydrolipoyllysine-residue succinyltransferase] S-succinyldihydrolipoyllysine (R02570, EC 2.3.1.61). Catalysed by 2-oxoglutarate dehydrogenase E2 component (dihydrolipoamide succinyltransferase): OHB01_18900, OHB01_33185; multifunctional 2-oxoglutarate metabolism enzyme: OHB01_03610.
(6) Enzyme N6-(dihydrolipoyl)lysine => Enzyme N6-(lipoyl)lysine. Enzyme N6-(dihydrolipoyl)lysine + NAD+ <=> Enzyme N6-(lipoyl)lysine + NADH + H+ (R07618, EC 1.8.1.4). Catalysed by dihydrolipoyl dehydrogenase: lpdA (OHB01_06990), lpdA (OHB01_23380).
Alternative to steps 4-5: 2-Oxoglutarate <=> Succinyl-CoA. 2 Reduced ferredoxin + Succinyl-CoA + CO2 + 2 H+ <=> 2 Oxidized ferredoxin + 2-Oxoglutarate + CoA (R01197, EC 1.2.7.11, 1.2.7.3). Catalysed by 2-oxoglutarate/2-oxoacid ferredoxin oxidoreductase subunit alpha: OHB01_14105, OHB01_31765; 2-oxoglutarate/2-oxoacid ferredoxin oxidoreductase subunit beta: OHB01_14100, OHB01_31760.
(7) Succinyl-CoA <=> Succinate. ATP + Succinate + CoA <=> ADP + Orthophosphate + Succinyl-CoA (R00405, EC 6.2.1.5). Catalysed by succinyl-CoA synthetase alpha subunit: sucD (OHB01_16575); succinyl-CoA synthetase beta subunit: sucC (OHB01_16570).
(8) Succinate <=> Fumarate. Quinone + Succinate <=> Hydroquinone + Fumarate (R02164, EC 1.3.5.1). Catalysed by succinate dehydrogenase flavoprotein subunit: OHB01_04640, OHB01_04675; succinate dehydrogenase iron-sulfur subunit: OHB01_04635, OHB01_04680; succinate dehydrogenase cytochrome b subunit: OHB01_04645.
(9) Fumarate <=> (S)-Malate. (S)-Malate <=> Fumarate + H2O (R01082, EC 4.2.1.2). Catalysed by fumarate hydratase, class I: OHB01_04845; fumarate hydratase, class II: OHB01_04865.
(10) (S)-Malate <=> Oxaloacetate. (S)-Malate + NAD+ <=> Oxaloacetate + NADH + H+ (R00342, EC 1.1.1.37). Catalysed by malate dehydrogenase: OHB01_01450.

Reaction sequence 4
(1) Acetyl-CoA + Oxaloacetate <=> Citrate. Reaction R00351 (OHB01_15745, OHB01_35500, OHB01_16670), as in step 1 of reaction sequence 3.
(2) Citrate => cis-Aconitate. Reaction R01325 (OHB01_37850), as in step 2 of reaction sequence 3.
(3) cis-Aconitate => Isocitrate. Reaction R01900 (OHB01_37850), as in step 2 of reaction sequence 3.
(4) Isocitrate => Glyoxylate. Isocitrate <=> Succinate + Glyoxylate (R00479, EC 4.1.3.1). Catalysed by isocitrate/methylisocitrate lyase: aceA (OHB01_27020).
(5) Acetyl-CoA + Glyoxylate <=> (S)-Malate. (S)-Malate + CoA <=> Acetyl-CoA + H2O + Glyoxylate (R00472, EC 2.3.3.9). Catalysed by malate synthase: aceB (OHB01_21990).
(6) (S)-Malate <=> Oxaloacetate. Reaction R00342 (OHB01_01450), as in step 10 of reaction sequence 3.

Reaction sequence 5
(1) beta-D-Glucose 6-phosphate => D-Glucono-1,5-lactone 6-phosphate. Reaction R02736 (zwf), as in step 1 of reaction sequence 1.
(2) D-Glucono-1,5-lactone 6-phosphate => 6-Phospho-D-gluconate. Reaction R02035 (pgl, OHB01_25015, OHB01_33550), as in step 2 of reaction sequence 1.
(3) 6-Phospho-D-gluconate => 2-Dehydro-3-deoxy-6-phospho-D-gluconate. 6-Phospho-D-gluconate <=> 2-Dehydro-3-deoxy-6-phospho-D-gluconate + H2O (R02036, EC 4.2.1.12). Catalysed by phosphogluconate dehydratase: edd (OHB01_32970).
(4) 2-Dehydro-3-deoxy-6-phospho-D-gluconate <=> D-Glyceraldehyde 3-phosphate + Pyruvate (R05605, EC 4.1.2.14). Catalysed by 2-dehydro-3-deoxyphosphogluconate aldolase / (4S)-4-hydroxy-2-oxoglutarate aldolase: OHB01_10920, eda (OHB01_32980).

Reaction sequence 6
(1) Glycine + Lipoylprotein <=> [Protein]-S8-aminomethyldihydrolipoyllysine + CO2 (R03425, EC 1.4.4.2). Catalysed by glycine cleavage system P protein (glycine dehydrogenase): gcvP (OHB01_30335).
(2) [Protein]-S8-aminomethyldihydrolipoyllysine + Tetrahydrofolate <=> Dihydrolipoylprotein + 5,10-Methylenetetrahydrofolate + Ammonia (R04125, EC 2.1.2.10). Catalysed by glycine cleavage system T protein (aminomethyltransferase): gcvT (OHB01_20300).
(3) Dihydrolipoylprotein => Lipoylprotein. Dihydrolipoylprotein + NAD+ <=> Lipoylprotein + NADH + H+ (R03815, EC 1.8.1.4). Catalysed by dihydrolipoyl dehydrogenase: lpdA.
(4) From the substrate of step 2: Glycine + Tetrahydrofolate => Ammonia + 5,10-Methylenetetrahydrofolate. Glycine + Tetrahydrofolate + NAD+ <=> 5,10-Methylenetetrahydrofolate + Ammonia + CO2 + NADH + H+ (R01221, EC 1.4.1.27). Catalysed by glycine cleavage system P protein (glycine dehydrogenase): gcvP; dihydrolipoyl dehydrogenase: lpdA; glycine cleavage system T protein (aminomethyltransferase): gcvT; glycine cleavage system H protein: gcvH (OHB01_20295).

Reaction sequence 7
(1) 3-Phospho-D-glycerate => 3-Phosphonooxypyruvate. 3-Phospho-D-glycerate + NAD+ <=> 3-Phosphonooxypyruvate + NADH + H+ (R01513, EC 1.1.1.95). Catalysed by D-3-phosphoglycerate dehydrogenase / 2-oxoglutarate reductase: serA (OHB01_02885).
(2) 3-Phosphonooxypyruvate => O-Phospho-L-serine. O-Phospho-L-serine + 2-Oxoglutarate <=> 3-Phosphonooxypyruvate + L-Glutamate (R04173, EC 2.6.1.52). Catalysed by phosphoserine aminotransferase: serC (OHB01_15735).
(3) O-Phospho-L-serine => L-Serine. O-Phospho-L-serine + H2O <=> L-Serine + Orthophosphate (R00582, EC 3.1.3.3). Catalysed by phosphoserine phosphatase: serB (OHB01_13095).

Reaction sequence 8
(1) Propanoyl-CoA => (S)-Methylmalonyl-CoA. ATP + Propanoyl-CoA + HCO3- <=> ADP + Orthophosphate + (S)-Methylmalonyl-CoA (R01859, EC 6.4.1.3). Catalysed by propionyl-CoA carboxylase beta subunit: OHB01_31590; acetyl-CoA/propionyl-CoA/long-chain acyl-CoA carboxylase, biotin carboxylase, biotin carboxyl carrier protein: OHB01_16895, OHB01_25030, OHB01_31580; acetyl-CoA/propionyl-CoA carboxylase carboxyl transferase subunit: OHB01_27370, OHB01_38915; propionyl-CoA/long-chain acyl-CoA carboxylase carboxyl transferase subunit: OHB01_17165.
(2) (S)-Methylmalonyl-CoA => (R)-Methylmalonyl-CoA. (R)-Methylmalonyl-CoA <=> (S)-Methylmalonyl-CoA (R02765, EC 5.1.99.1). Catalysed by methylmalonyl-CoA/ethylmalonyl-CoA epimerase: OHB01_00770, mce (OHB01_20005).
(3) (R)-Methylmalonyl-CoA <=> Succinyl-CoA (R00833, EC 5.4.99.2). Catalysed by methylmalonyl-CoA mutase: scpA (OHB01_31570), OHB01_31575, scpA (OHB01_33440), OHB01_33445.

Reaction sequence 9
(1) Acetyl-CoA <=> Acetyl phosphate. Acetyl-CoA + Orthophosphate <=> CoA + Acetyl phosphate (R00230, EC 2.3.1.8). Catalysed by phosphate acetyltransferase: pta (OHB01_22855).
(2) Acetyl phosphate <=> Acetate. ATP + Acetate <=> ADP + Acetyl phosphate (R00315, EC 2.7.2.1). Catalysed by acetate kinase: OHB01_19280, OHB01_22860.

Reaction sequence 10 (genes listed for only part of it)
(1) CO2 + D-Ribulose 1,5-bisphosphate => 3-Phospho-D-glycerate. Reaction R00024. No gene is listed for this step.
(2) 3-Phospho-D-glycerate <=> 3-Phospho-D-glyceroyl phosphate. Reaction R01512 (OHB01_34735), as in step 7 of reaction sequence 2.
(3) 3-Phospho-D-glyceroyl phosphate <=> D-Glyceraldehyde 3-phosphate. Reaction R01061 (gap), as in step 6 of reaction sequence 2.
(4) D-Glyceraldehyde 3-phosphate <=> Glycerone phosphate. Reaction R01015 (tpiA), as in step 5 of reaction sequence 2.
(5) D-Glyceraldehyde 3-phosphate + Glycerone phosphate <=> D-Fructose 1,6-bisphosphate. Reaction R01068 (fbaA), as in step 4 of reaction sequence 2.
(6) D-Fructose 1,6-bisphosphate => D-Fructose 6-phosphate. D-Fructose 1,6-bisphosphate + H2O <=> D-Fructose 6-phosphate + Orthophosphate (R00762, EC 3.1.3.11). Catalysed by fructose-1,6-bisphosphatase II: glpX (OHB01_04815).
(7) D-Fructose 6-phosphate + D-Glyceraldehyde 3-phosphate <=> D-Erythrose 4-phosphate + D-Xylulose 5-phosphate. Reaction R01067 (OHB01_02240, tkt), as in step 8 of reaction sequence 1.
(8) D-Erythrose 4-phosphate + Glycerone phosphate => Sedoheptulose 1,7-bisphosphate. Sedoheptulose 1,7-bisphosphate <=> Glycerone phosphate + D-Erythrose 4-phosphate (R01829, EC 4.1.2.13). Catalysed by fructose-bisphosphate aldolase, class II: fbaA.
(9) From the product of step 7: D-Erythrose 4-phosphate + D-Fructose 6-phosphate <=> Sedoheptulose 7-phosphate + D-Glyceraldehyde 3-phosphate. Reaction R08575 (tal), as in step 7 of reaction sequence 1.
(10) From the product of step 8: Sedoheptulose 1,7-bisphosphate => Sedoheptulose 7-phosphate. Reaction R01845. No gene is listed for this step.
(11) Sedoheptulose 7-phosphate + D-Glyceraldehyde 3-phosphate <=> D-Ribose 5-phosphate + D-Xylulose 5-phosphate. Reaction R01641 (OHB01_02240, tkt), as in step 6 of reaction sequence 1.
(12) D-Ribose 5-phosphate <=> D-Ribulose 5-phosphate. Reaction R01056 (OHB01_00155, OHB01_06725), as in step 5 of reaction sequence 1.
(13) From the product of step 11: D-Xylulose 5-phosphate <=> D-Ribulose 5-phosphate. Reaction R01529 (rpe), as in step 4 of reaction sequence 1.
(14) D-Ribulose 5-phosphate => D-Ribulose 1,5-bisphosphate. Reaction R01523. No gene is listed for this step.

Reaction sequence 11 (genes listed for only part of it)
(1) Acetyl-CoA <=> Pyruvate. 2 Reduced ferredoxin + Acetyl-CoA + CO2 + 2 H+ <=> 2 Oxidized ferredoxin + Pyruvate + CoA (R01196, EC 1.2.7.11). Catalysed by 2-oxoglutarate/2-oxoacid ferredoxin oxidoreductase subunit alpha: OHB01_14105, OHB01_31765; 2-oxoglutarate/2-oxoacid ferredoxin oxidoreductase subunit beta: OHB01_14100, OHB01_31760.
(2) Pyruvate => Phosphoenolpyruvate. ATP + Pyruvate + H2O <=> AMP + Phosphoenolpyruvate + Orthophosphate (R00199, EC 2.7.9.2). Catalysed by pyruvate, water dikinase: OHB01_13745, ppsA (OHB01_29655). Alternatively: ATP + Pyruvate + Orthophosphate <=> AMP + Phosphoenolpyruvate + Diphosphate (R00206, EC 2.7.9.1). Catalysed by pyruvate, orthophosphate dikinase: ppdK (OHB01_22470).
(3) Phosphoenolpyruvate => Oxaloacetate. Orthophosphate + Oxaloacetate <=> H2O + Phosphoenolpyruvate + CO2 (R00345, EC 4.1.1.31). Catalysed by phosphoenolpyruvate carboxylase: OHB01_17180.
(4) Oxaloacetate <=> (S)-Malate. Reaction R00342 (OHB01_01450), as in step 10 of reaction sequence 3.
(5) (S)-Malate <=> Fumarate. Reaction R01082 (OHB01_04845, OHB01_04865), as in step 9 of reaction sequence 3.
(6) Fumarate <=> Succinate. Reaction R02164 (OHB01_04640, OHB01_04675, OHB01_04635, OHB01_04680, OHB01_04645), as in step 8 of reaction sequence 3.
(7) Succinate <=> Succinyl-CoA. Reaction R00405 (sucD, sucC), as in step 7 of reaction sequence 3.
(8) Succinyl-CoA <=> 2-Oxoglutarate. Reaction R01197 (OHB01_14105, OHB01_31765, OHB01_14100, OHB01_31760), as in the alternative to steps 4-5 of reaction sequence 3.
(9) 2-Oxoglutarate <=> Isocitrate. Reaction R00267 (OHB01_16680), as in step 3 of reaction sequence 3.
(10) Isocitrate => cis-Aconitate. Reaction R01900 (OHB01_37850), as in step 2 of reaction sequence 3.
(11) cis-Aconitate => Citrate. Reaction R01325 (OHB01_37850), as in step 2 of reaction sequence 3.
(12) Citrate => (3S)-Citryl-CoA. Reaction R01322. No gene is listed for this step.
(13) (3S)-Citryl-CoA => Oxaloacetate + Acetyl-CoA. Reaction R00354. No gene is listed for this step.

Further reactions
Acetyl-CoA => Malonyl-CoA. ATP + Acetyl-CoA + HCO3- <=> ADP + Orthophosphate + Malonyl-CoA (R00742, EC 6.4.1.2). Catalysed by acetyl-CoA carboxylase, biotin carboxylase subunit: OHB01_03755; acetyl-CoA carboxylase biotin carboxyl carrier protein: OHB01_03750; acetyl-CoA/propionyl-CoA/long-chain acyl-CoA carboxylase, biotin carboxylase, biotin carboxyl carrier protein: OHB01_16895, OHB01_25030, OHB01_31580; acetyl-CoA/propionyl-CoA carboxylase carboxyl transferase subunit: OHB01_27370, OHB01_38915.
Crotonoyl-CoA <=> (S)-3-Hydroxybutanoyl-CoA. (S)-3-Hydroxybutanoyl-CoA <=> Crotonoyl-CoA + H2O (R03026, EC 4.2.1.150). Catalysed by short-chain-enoyl-CoA hydratase: OHB01_31790.
Acetoacetyl-CoA <=> Acetyl-CoA. 2 Acetyl-CoA <=> CoA + Acetoacetyl-CoA (R00238, EC 2.3.1.16, 2.3.1.9). Catalysed by acetyl-CoA C-acetyltransferase: OHB01_05090, OHB01_15825, OHB01_18310, OHB01_20010, OHB01_24880, OHB01_28340, OHB01_31560, OHB01_31640.
Acetoacetyl-CoA <=> (R)-3-Hydroxybutanoyl-CoA. (R)-3-Hydroxybutanoyl-CoA + NADP+ <=> Acetoacetyl-CoA + NADPH + H+ (R01977, EC 1.1.1.36). Catalysed by acetoacetyl-CoA reductase: OHB01_17900.
(2S)-Ethylmalonyl-CoA <=> (2R)-Ethylmalonyl-CoA (R09979, EC 5.1.99.1). Catalysed by methylmalonyl-CoA/ethylmalonyl-CoA epimerase: OHB01_00770, mce.
Hydrogen peroxide => Oxygen. 2 Hydrogen peroxide <=> Oxygen + 2 H2O (R00009, EC 1.11.1.6). Catalysed by catalase: OHB01_13180, OHB01_22560.
Glycine => L-Serine. 5,10-Methylenetetrahydrofolate + Glycine + H2O <=> Tetrahydrofolate + L-Serine (R00945, EC 2.1.2.1). Catalysed by glycine hydroxymethyltransferase: OHB01_19075, OHB01_37540.
(S)-Malate <=> Pyruvate. (S)-Malate + NAD+ <=> Pyruvate + CO2 + NADH + H+ (R00214, EC 1.1.1.38). Catalysed by malate dehydrogenase (oxaloacetate-decarboxylating): OHB01_03665, OHB01_20075.
Acetate => Acetyl-CoA. ATP + Acetate + CoA <=> AMP + Diphosphate + Acetyl-CoA (R00235, EC 6.2.1.1). Catalysed by acetyl-CoA synthetase: acs (OHB01_13010).
10-Formyltetrahydrofolate => 5,10-Methenyltetrahydrofolate. 5,10-Methenyltetrahydrofolate + H2O <=> 10-Formyltetrahydrofolate + H+ (R01655, EC 3.5.4.9). Catalysed by methylenetetrahydrofolate dehydrogenase (NADP+) / methenyltetrahydrofolate cyclohydrolase: OHB01_05280, OHB01_16615; methenyltetrahydrofolate cyclohydrolase: OHB01_05275.
5,10-Methenyltetrahydrofolate => 5,10-Methylenetetrahydrofolate. 5,10-Methylenetetrahydrofolate + NADP+ <=> 5,10-Methenyltetrahydrofolate + NADPH (R01220, EC 1.5.1.5). Catalysed by methylenetetrahydrofolate dehydrogenase (NADP+) / methenyltetrahydrofolate cyclohydrolase: OHB01_05280, OHB01_16615.
5,10-Methylenetetrahydrofolate => 5-Methyltetrahydrofolate. 5-Methyltetrahydrofolate + NAD+ <=> 5,10-Methylenetetrahydrofolate + NADH + H+ (R07168, EC 1.5.1.54). Catalysed by methylenetetrahydrofolate reductase (NADH): metF (OHB01_23820).
3-Oxopropanoate => Acetyl-CoA. 3-Oxopropanoate + CoA + NAD+ <=> Acetyl-CoA + CO2 + NADH + H+ (R00705, EC 1.2.1.18, 1.2.1.27). Catalysed by malonate-semialdehyde dehydrogenase (acetylating) / methylmalonate-semialdehyde dehydrogenase: OHB01_20950.
3-Oxopropanoate => Acetyl-CoA. 3-Oxopropanoate + CoA + NADP+ <=> Acetyl-CoA + CO2 + NADPH + H+ (R00706, EC 1.2.1.18). Catalysed by malonate-semialdehyde dehydrogenase (acetylating) / methylmalonate-semialdehyde dehydrogenase: OHB01_20950.
2-Dehydro-3-deoxy-D-gluconate => 2-Dehydro-3-deoxy-6-phospho-D-gluconate. ATP + 2-Dehydro-3-deoxy-D-gluconate <=> ADP + 2-Dehydro-3-deoxy-6-phospho-D-gluconate (R01541, EC 2.7.1.45). Catalysed by 2-dehydro-3-deoxygluconokinase: OHB01_08880, OHB01_10915, OHB01_14655, OHB01_32220.
O-Acetyl-L-serine + Hydrogen sulfide => L-Cysteine. O-Acetyl-L-serine + Hydrogen sulfide <=> L-Cysteine + Acetate (R00897, EC 2.5.1.47). Catalysed by cysteine synthase: OHB01_33960.
D-Ribose 5-phosphate <=> 5-Phospho-alpha-D-ribose 1-diphosphate. ATP + D-Ribose 5-phosphate <=> AMP + 5-Phospho-alpha-D-ribose 1-diphosphate (R01049, EC 2.7.6.1). Catalysed by ribose-phosphate pyrophosphokinase: OHB01_05460.
2-Oxoglutarate <=> L-Glutamate. L-Glutamate + NADP+ + H2O <=> 2-Oxoglutarate + Ammonia + NADPH + H+ (R00248, EC 1.4.1.3). Catalysed by glutamate dehydrogenase (NAD(P)+): OHB01_22335.
L-threo-3-Methylaspartate => Mesaconate. L-threo-3-Methylaspartate <=> Mesaconate + Ammonia (R03696, EC 4.3.1.2). Catalysed by methylaspartate ammonia-lyase: OHB01_26590.
(Z)-But-2-ene-1,2,3-tricarboxylate <=> (2S,3R)-3-Hydroxybutane-1,2,3-tricarboxylate. (2S,3R)-3-Hydroxybutane-1,2,3-tricarboxylate <=> (Z)-But-2-ene-1,2,3-tricarboxylate + H2O (R04425, EC 4.2.1.99). Catalysed by aconitate hydratase A / 2-methylisocitrate dehydratase: OHB01_37850.
Pyruvate => Acetyl-CoA. Pyruvate + CoA + NAD+ <=> Acetyl-CoA + CO2 + NADH + H+ (R00209, EC 1.2.1.104). Catalysed by pyruvate dehydrogenase E1 component: aceE (OHB01_38840), aceE (OHB01_39090); dihydrolipoyl dehydrogenase: lpdA; pyruvate dehydrogenase E2 component (dihydrolipoyllysine-residue acetyltransferase): sucB (OHB01_23375).
2-Oxoglutarate => Succinyl-CoA. 2-Oxoglutarate + CoA + NAD+ <=> Succinyl-CoA + CO2 + NADH + H+ (R08549, EC 1.2.1.105). Catalysed by dihydrolipoyl dehydrogenase: lpdA; 2-oxoglutarate dehydrogenase E2 component (dihydrolipoamide succinyltransferase): OHB01_18900, OHB01_33185; multifunctional 2-oxoglutarate metabolism enzyme: OHB01_03610.
alpha-D-Glucose 6-phosphate <=> beta-D-Fructose 6-phosphate (R02740, EC 5.3.1.9). Catalysed by glucose-6-phosphate isomerase: OHB01_34665.
L-Serine => Ammonia + Pyruvate. L-Serine <=> Pyruvate + Ammonia (R00220, EC 4.3.1.17, 4.3.1.19). Catalysed by L-serine dehydratase: OHB01_20290; threonine dehydratase: ilvA (OHB01_05035), OHB01_18355.
Ammonia => Carbamoyl phosphate. ATP + Ammonia + HCO3- <=> ADP + Carbamoyl phosphate + H2O (R00150, EC 2.7.2.2). Catalysed by carbamate kinase: OHB01_37305.
Formate => CO2. Formate + NAD+ <=> H+ + CO2 + NADH (R00519, EC 1.17.1.9). Catalysed by formate dehydrogenase major subunit: OHB01_07785; formate dehydrogenase iron-sulfur subunit: OHB01_07780.
Formaldehyde => Formate. Formaldehyde + NAD+ + H2O <=> Formate + NADH + H+ (R00604, EC 1.2.1.46). Catalysed by glutathione-independent formaldehyde dehydrogenase: OHB01_26425, OHB01_27845.
Formaldehyde => Formate. S-(Hydroxymethyl)glutathione + NAD+ <=> S-Formylglutathione + NADH + H+ (R06983, EC 1.1.1.284). Catalysed by S-(hydroxymethyl)glutathione dehydrogenase / alcohol dehydrogenase: OHB01_03475, OHB01_20705.

Other genes on the map
OHB01_10380: glucose 1-dehydrogenase [K22969; EC 1.1.1.47]

Name of this pathway: Carbon metabolism - Microbispora hainanensis
KEGG pathway mhai01200
Class: Pathway map

Modules complete in this genome
Serine biosynthesis, glycerate-3P => serine (M00020)
Citrate cycle, first carbon oxidation, oxaloacetate => 2-oxoglutarate (M00010)
Citrate cycle, second carbon oxidation, 2-oxoglutarate => oxaloacetate (M00011)
Glyoxylate cycle (M00012)
Glycolysis, core module involving three-carbon compounds (M00002)
Pentose phosphate pathway (Pentose phosphate cycle) (M00004)
PRPP biosynthesis, ribose-5P => PRPP (M00005)
Pentose phosphate pathway, oxidative phase, glucose-6P => ribulose-5P (M00006)
Glycolysis (Embden-Meyerhof pathway), glucose => pyruvate (M00001)
Pentose phosphate pathway, non-oxidative phase, fructose-6P => ribose-5P (M00007)
Entner-Doudoroff pathway, glucose-6P => glyceraldehyde-3P + pyruvate (M00008)
Citrate cycle (TCA cycle, Krebs cycle) (M00009)
Propanoyl-CoA metabolism, propanoyl-CoA => succinyl-CoA (M00741)
Glycine cleavage system (M00621)
Phosphate acetyltransferase-acetate kinase pathway, acetyl-CoA => acetate (M00579)
CAM (Crassulacean acid metabolism), dark (M00168)
Pyruvate oxidation, pyruvate => acetyl-CoA (M00307)
